Generic genome-scale metabolic model of Homo sapiens (QuantitativeBiology/ai-hackathon-humangem): Blood group biosynthesis
Organism: Homo sapiens
45 reactions and 20 genes.

1. UDP-GlcNAc:betaGal beta-1,3-N-acetylglucosaminyltransferase (LacCer pool), EC 2.4.1.206
   LacCer pool + UDP-N-acetylglucosamine -> H+ + lc3Cer + UDP  (Golgi apparatus)
   Genes: B3GNT5
   KEGG R05971; MetaNetX MNXR96198

2. beta-1,3-galactosyltransferase (lc3Cer), EC 2.4.1.-
   lc3Cer + UDP-galactose -> H+ + lc4Cer + UDP  (Golgi apparatus)
   Genes: B3GALT5
   KEGG R06006; MetaNetX MNXR190178

3. type 1 galactoside alpha-(1,2)-fucosyltransferase (GDP-L-fucose), EC 2.4.1.69
   GDP-L-fucose + lc4Cer -> GDP + H+ + type I H glycolipid  (Golgi apparatus)
   Genes: FUT1 or FUT2
   MetaNetX MNXR99721

4. type I H glycolipid to G00042 conversion
   type I H glycolipid + UDP-N-acetyl-D-galactosamine -> H+ + type I A glycolipid + UDP  (Golgi apparatus)
   Genes: ABO
   MetaNetX MNXR95168

5. 3-galactosyl-N-acetylglucosaminide 4-alpha-L-fucosyltransferase (GDP-L-fucose), EC 2.4.1.65
   GDP-L-fucose + type I A glycolipid -> fucacgalfucgalacglcgalgluside heparan sulfate + GDP + H+  (Golgi apparatus)
   Genes: FUT5 or FUT6 or FUT3
   KEGG R06162; MetaNetX MNXR99737

6. type I H glycolipid to type I B glycolipid conversion, EC 2.4.1.40
   type I H glycolipid + UDP-galactose -> H+ + type I B glycolipid + UDP  (Golgi apparatus)
   Genes: ABO
   MetaNetX MNXR95170

7. 3-galactosyl-N-acetylglucosaminide 4-alpha-L-fucosyltransferase (GDP-L-fucose), EC 2.4.1.65
   GDP-L-fucose + type I B glycolipid -> fucgalfucgalacglcgalgluside heparan sulfate + GDP + H+  (Golgi apparatus)
   Genes: FUT5 or FUT6 or FUT3
   KEGG R06162; MetaNetX MNXR99741

8. 3-galactosyl-N-acetylglucosaminide 4-alpha-L-fucosyltransferase (GDP-L-fucose), EC 2.4.1.65
   GDP-L-fucose + type I H glycolipid -> GDP + H+ + Leb Glycolipid  (Golgi apparatus)
   Genes: FUT3 or FUT5
   Evidence: PMID 12493760, 1977660, 7721776
   MetaNetX MNXR99739

9. N-acetyllactosaminide alpha-2,3-sialyltransferase (CMP-N-acetylneuraminate), EC 2.4.3.6
   CMP-N-acetylneuraminate + lc4Cer -> acngalacglcgalgluside heparan sulfate + CMP + H+  (Golgi apparatus)
   Genes: ST3GAL4 or ST3GAL3
   MetaNetX MNXR104549

10. fucosyltransferase 3 (Lewis blood group) (acngalacglcgalgluside heparan sulfate), EC 2.4.1.-
   acngalacglcgalgluside heparan sulfate + GDP-L-fucose -> GDP + H+ + IV3Neu5Ac,III4Fuc-Lc4Cer  (Golgi apparatus)
   Genes: FUT3
   MetaNetX MNXR99735

11. UDP-GlcNAc:betaGal beta-1,3-N-acetylglucosaminyltransferase (lc3Cer), EC 2.4.1.-
   lc3Cer + UDP-galactose -> H+ + lactoneotetraosylceramide + UDP  (Golgi apparatus)
   Genes: B3GNT3
   MetaNetX MNXR96173

12. UDP-GlcNAc:betaGal beta-1,3-N-acetylglucosaminyltransferase (lactoneotetraosylceramide), EC 2.4.1.-
   lactoneotetraosylceramide + UDP-N-acetylglucosamine -> H+ + nLc5Cer + UDP  (Golgi apparatus)
   Genes: B3GNT2
   MetaNetX MNXR96169

13. beta-1,4-galactosyltransferase (nLc5Cer), EC 2.4.1.-
   nLc5Cer + UDP-galactose -> H+ + nLc6Cer + UDP  (Golgi apparatus)
   Genes: B4GALT1 or B4GALT2 or B4GALT4 or B4GALT3
   Evidence: PMID 10072769
   MetaNetX MNXR96177

14. type 1 galactoside alpha-(1,2)-fucosyltransferase (GDP-L-fucose), EC 2.4.1.69
   GDP-L-fucose + nLc6Cer -> GDP + H+ + VI2Fuc-nLc6  (Golgi apparatus)
   Genes: FUT1 or FUT2
   KEGG R06035; MetaNetX MNXR99727

15. UDP-N-acetyl-D-galactosamine to acgalfucgalacglcgal14acglcgalgluside... conversion, EC 2.4.1.40
   UDP-N-acetyl-D-galactosamine + VI2Fuc-nLc6 -> acgalfucgalacglcgal14acglcgalgluside heparan sulfate + H+ + UDP  (Golgi apparatus)
   Genes: ABO
   MetaNetX MNXR95178

16. UDP-GlcNAc:betaGal beta-1,3-N-acetylglucosaminyltransferase, EC 2.4.1.-
   acgalfucgalacglcgal14acglcgalgluside heparan sulfate + UDP-galactose -> galacgalfucgalacglcgal14acglcgalgluside heparan sulfate + H+ + UDP  (Golgi apparatus)
   Genes: B3GNT3
   MetaNetX MNXR96179

17. type 1 galactoside alpha-(1,2)-fucosyltransferase, EC 2.4.1.69
   galacgalfucgalacglcgal14acglcgalgluside heparan sulfate + GDP-L-fucose -> fucgalacgalfucgalacglcgal14acglcgalgluside heparan sulfate + GDP + H+  (Golgi apparatus)
   Genes: FUT1 or FUT2
   MetaNetX MNXR99729

18. fucgalacgalfucgalacglcgal14acglcgalglusi... to type IIIAb conversion, EC 2.4.1.40
   fucgalacgalfucgalacglcgal14acglcgalgluside heparan sulfate + UDP-N-acetyl-D-galactosamine -> H+ + type IIIAb + UDP  (Golgi apparatus)
   Genes: ABO
   MetaNetX MNXR95180

19. UDP-galactose to galfucgalacglcgal14acglcgalglus... conversion, EC 2.4.1.40
   UDP-galactose + VI2Fuc-nLc6 -> G00083 + H+ + UDP  (Golgi apparatus)
   Genes: ABO
   MetaNetX MNXR95182

20. fucosyltransferase (GDP-L-fucose), EC 2.4.1.-
   GDP-L-fucose + VI2Fuc-nLc6 -> fucfucgalacglcgal14acglcgalgluside heparan sulfate + GDP + H+  (Golgi apparatus)
   Genes: FUT9
   MetaNetX MNXR99753 Closed in the default model.

21. fucosyltransferase (fucfucgalacglcgal14acglcgalgluside heparan sulfate), EC 2.4.1.-
   fucfucgalacglcgal14acglcgalgluside heparan sulfate + GDP-L-fucose -> fucfucfucgalacglcgal14acglcgalgluside heparan sulfate + GDP + H+  (Golgi apparatus)
   Genes: FUT9
   MetaNetX MNXR99755 Closed in the default model.

22. UDP-GlcNAc:betaGal beta-1,3-N-acetylglucosaminyltransferase (nLc6Cer), EC 2.4.1.149
   nLc6Cer + UDP-N-acetylglucosamine -> H+ + nLc7Cer + UDP  (Golgi apparatus)
   Genes: B3GNT2
   KEGG R05974; MetaNetX MNXR96171

23. UDP-GlcNAc:betaGal beta-1,3-N-acetylglucosaminyltransferase (nLc7Cer), EC 2.4.1.-
   nLc7Cer + UDP-galactose -> H+ + nLc8Cer + UDP  (Golgi apparatus)
   Genes: B3GNT3
   KEGG R06097; MetaNetX MNXR96183

24. fucosyltransferase (GDP-L-fucose), EC 2.4.1.-
   GDP-L-fucose + nLc8Cer -> fucgalacglc13galacglcgal14acglcgalgluside heparan sulfate + GDP + H+  (Golgi apparatus)
   Genes: FUT9
   MetaNetX MNXR99763 Closed in the default model.

25. fucosyltransferase (fucgalacglc13galacglcgal14acglcgalgluside heparan sulfate), EC 2.4.1.-
   fucgalacglc13galacglcgal14acglcgalgluside heparan sulfate + GDP-L-fucose -> fucfucgalacglc13galacglcgal14acglcgalgluside heparan sulfate + GDP + H+  (Golgi apparatus)
   Genes: FUT9
   MetaNetX MNXR99743 Closed in the default model.

26. fucosyltransferase, EC 2.4.1.-
   fucfucgalacglc13galacglcgal14acglcgalgluside heparan sulfate + GDP-L-fucose -> fucfucfucgalacglc13galacglcgal14acglcgalgluside heparan sulfate + GDP + H+  (Golgi apparatus)
   Genes: FUT9
   MetaNetX MNXR99745 Closed in the default model.

27. glucosaminyl (N-acetyl) transferase 2 (I blood group) (nLc6Cer), EC 2.4.1.150
   nLc6Cer + UDP-N-acetylglucosamine -> G00077 + H+ + UDP  (Golgi apparatus)
   Genes: GCNT2
   KEGG R06189; MetaNetX MNXR100076 Closed in the default model.

28. beta-1,4-galactosyltransferase (G00077), EC 2.4.1.-
   G00077 + UDP-galactose -> H+ + iso-nLc8Cer + UDP  (Golgi apparatus)
   Genes: B4GALT1 or B4GALT2 or B4GALT3 or B4GALT4
   Evidence: PMID 9405390, 9792633
   MetaNetX MNXR96181

29. Galactoside 2-Alpha-L-Fucosyltransferase 1, EC 2.4.1.69
   2 GDP-L-fucose + iso-nLc8Cer -> fucfucgalacglcgalacglcgal14acglcgalgluside heparan sulfate + 2 GDP + 2 H+  (Golgi apparatus)
   Genes: FUT1
   Evidence: PMID 2118655
   MetaNetX MNXR99731

30. ABO, alpha 1-3-N-acetylgalactosaminyltransferase and alpha 1-3-galactosyltransferase, EC 2.4.1.40
   fucfucgalacglcgalacglcgal14acglcgalgluside heparan sulfate + 2 UDP-galactose -> galgalfucfucgalacglcgalacglcgal14acglcgalgluside heparan sulfate + 2 H+ + 2 UDP  (Golgi apparatus)
   Genes: ABO
   MetaNetX MNXR95184

31. fucosyltransferase (GDP-L-fucose), EC 2.4.1.-
   GDP-L-fucose + nLc6Cer -> GDP + H+ + V3Fuc-nLc6Cer  (Golgi apparatus)
   Genes: FUT9
   KEGG R06038; MetaNetX MNXR99757 Closed in the default model.

32. fucosyltransferase (GDP-L-fucose), EC 2.4.1.-
   GDP-L-fucose + V3Fuc-nLc6Cer -> fucfuc132galacglcgal14acglcgalgluside heparan sulfate + GDP + H+  (Golgi apparatus)
   Genes: FUT9
   MetaNetX MNXR99759 Closed in the default model.

33. fucosyltransferase (GDP-L-fucose), EC 2.4.1.-
   GDP-L-fucose + nLc6Cer -> GDP + H+ + III3Fuc-nLc6Cer  (Golgi apparatus)
   Genes: FUT9
   KEGG R06230; MetaNetX MNXR99761 Closed in the default model.

34. ST3 beta-galactoside alpha-2,3-sialyltransferase (CMP-N-acetylneuraminate), EC 2.4.3.6
   CMP-N-acetylneuraminate + nLc6Cer -> CMP + H+ + VI3NeuAc-nLc6Cer  (Golgi apparatus)
   Genes: ST3GAL6
   KEGG R06037; MetaNetX MNXR104553 Closed in the default model.

35. type 1 galactoside alpha-(1,2)-fucosyltransferase (GDP-L-fucose), EC 2.4.1.69
   GDP-L-fucose + lactoneotetraosylceramide -> GDP + H+ + type II H glycolipid  (Golgi apparatus)
   Genes: FUT1 or FUT2
   MetaNetX MNXR99723

36. type II H glycolipid to galfuc12gal14acglcgalgluside heparan... conversion, EC 2.4.1.40
   type II H glycolipid + UDP-galactose -> galfuc12gal14acglcgalgluside heparan sulfate + H+ + UDP  (Golgi apparatus)
   Genes: ABO
   MetaNetX MNXR95172

37. type II H glycolipid to acgalfuc12gal14acglcgalgluside heparan... conversion, EC 2.4.1.40
   type II H glycolipid + UDP-N-acetyl-D-galactosamine -> acgalfuc12gal14acglcgalgluside heparan sulfate + H+ + UDP  (Golgi apparatus)
   Genes: ABO
   MetaNetX MNXR95174

38. UDP-GlcNAc:betaGal beta-1,3-N-acetylglucosaminyltransferase, EC 2.4.1.-
   acgalfuc12gal14acglcgalgluside heparan sulfate + UDP-galactose -> galacgalfuc12gal14acglcgalgluside heparan sulfate + H+ + UDP  (Golgi apparatus)
   Genes: B3GNT3
   MetaNetX MNXR96175

39. type 1 galactoside alpha-(1,2)-fucosyltransferase, EC 2.4.1.69
   galacgalfuc12gal14acglcgalgluside heparan sulfate + GDP-L-fucose -> GDP + H+ + type III H glycolipid  (Golgi apparatus)
   Genes: FUT1 or FUT2
   MetaNetX MNXR99725

40. G00058 to G00059 conversion, EC 2.4.1.40
   type III H glycolipid + UDP-N-acetyl-D-galactosamine -> H+ + type III A glycolipid + UDP  (Golgi apparatus)
   Genes: ABO
   KEGG R06197; MetaNetX MNXR95176

41. alpha-(1,3)-fucosyltransferase (type II H glycolipid), EC 2.4.1.152
   GDP-L-fucose + type II H glycolipid -> GDP + H+ + Ley Glycolipid  (Golgi apparatus)
   Genes: FUT9
   Evidence: PMID 10386598
   MetaNetX MNXR99751 Closed in the default model.

42. fucosyltransferase (GDP-L-fucose), EC 2.4.1.-
   GDP-L-fucose + lactoneotetraosylceramide -> GDP + H+ + lacto-N-fucopentaosyl-III-ceramide  (Golgi apparatus)
   Genes: FUT9
   MetaNetX MNXR99747 Closed in the default model.

43. ST3 beta-galactoside alpha-2,3-sialyltransferase (CMP-N-acetylneuraminate), EC 2.4.3.6
   CMP-N-acetylneuraminate + lactoneotetraosylceramide -> CMP + H+ + sialyl-3-paragloboside  (Golgi apparatus)
   Genes: ST3GAL6
   MetaNetX MNXR104551 Closed in the default model.

44. fucosyltransferase (GDP-L-fucose), EC 2.4.1.-
   GDP-L-fucose + sialyl-3-paragloboside -> GDP + H+ + IV3NeuAc,III3Fuc-nLc4Cer  (Golgi apparatus)
   Genes: FUT9
   KEGG R06075; MetaNetX MNXR99749 Closed in the default model.

45. ST8 alpha-N-acetyl-neuraminide alpha-2,8-sialyltransferase (CMP-N-acetylneuraminate), EC 2.4.99.-
   CMP-N-acetylneuraminate + sialyl-3-paragloboside -> 3,8-LD1 + CMP + H+  (Golgi apparatus)
   Genes: ST8SIA5
   KEGG R06032; MetaNetX MNXR104590 Closed in the default model.